One subsystem of . (ModelSEED/MicrobiomeNotebooks), a genome-scale metabolic model of Odoribacter splanchnicus DSM 20712: 7 reactions and 7 genes.
The model file names no subsystems; reactions are grouped by the subsystem or pathway that their identifiers have in BiGG, VMH, KEGG or MetaCyc, so a group may be only a fragment of its pathway.

reaction | equation | compartment | EC | gene rule | PMID
L-Lysine 2,3-aminomutase | L-Lysine <=> L-beta-Lysine | cytosol | 5.4.3.2 | GBBCGM_05395 or GBBCGM_16215 | -
(3S)-3,6-Diaminohexanoate 5,6-aminomutase | L-beta-Lysine <=> (3S,5S)-3,5-Diaminocaproate | cytosol | 5.4.3.3 | GBBCGM_16230 and GBBCGM_16235 | -
Butanoyl-CoA:acetoacetate CoA-transferase | Butyrate + Acetoacetyl-CoA => Butyryl-CoA + Acetoacetate | cytosol | 2.8.3.9 | GBBCGM_16195 or GBBCGM_16240 | -
6-Amino-2-oxohexanoate cyclation | 2-Oxo-6-aminocaproate => H2O + H+ + delta1-Piperideine-2-carboxylate | cytosol | - | - | -
N6-(L-1,3-Dicarboxypropyl)-L-lysine:NADP+ oxidoreductase (L-lysine-forming) | NADPH + 2-Oxoglutarate + L-Lysine + H+ => H2O + NADP + Saccharopine | cytosol | 1.5.1.8 | - | -
N6-(L-1,3-Dicarboxypropyl)-L-lysine:NAD+ oxidoreductase | H2O + NAD + Saccharopine <=> NADH + L-Glutamate + H+ + 2-Aminoadipate 6-semialdehyde | cytosol | 1.5.1.9 | GBBCGM_08350 | -
L-2-Aminoadipate-6-semialdehyde:NAD+ 6-oxidoreductase | H2O + NAD + 2-Aminoadipate 6-semialdehyde => NADH + 2 H+ + L-2-Aminoadipate | cytosol | 1.2.1.31 | - | -

Genes: GBBCGM_05395, GBBCGM_16215, GBBCGM_16195, GBBCGM_16240, GBBCGM_16230, GBBCGM_16235, GBBCGM_08350

Subsystem: Lysine degradation